EMBL GEMs Conexibacter woesei Iso977N: 4 hydroxyphenylacetate catabolism
Organism: Conexibacter woesei Iso977N
7 reactions and 5 genes.
The model file names no subsystems; reactions are grouped by the subsystem or pathway that their identifiers have in BiGG, VMH, KEGG or MetaCyc, so a group may be only a fragment of its pathway.

1. 4 hydroxyphenylacetate 3 monooxygenase FADH2, EC 1.14.14.9
   FADH2 + O2 + 4-Hydroxyphenylacetate → FAD + H2O + 3-4-Dihydroxyphenylacetate  (cytosol)
   Genes: WP_035130464.1

2. 3 4 dihydroxyphenylacetate 2 3 dioxygenase, EC 1.13.11.15
   O2 + 3-4-Dihydroxyphenylacetate → H+ + 2-Hydroxy-5-carboxymethylmuconate-Semialdehyde  (cytosol)
   Genes: WP_027006710.1

3. 4 carboxy 2 hydroxymuconate 6 semialdehyde dehydrogenase, EC 1.2.1.60
   H2O + NAD+ + 2-Hydroxy-5-carboxymethylmuconate-Semialdehyde → 2 H+ + NADH + 5-Carboxymethyl-2-hydroxymuconate  (cytosol)
   Genes: WP_051221690.1

4. 4 hydroxyphenylacetate 3 monooxygenase nadh, EC 1.14.14.9
   H+ + NADH + O2 + 4-Hydroxyphenylacetate → H2O + NAD+ + 3-4-Dihydroxyphenylacetate  (cytosol)
   Genes: WP_035130464.1 or (WP_035129377.1 and WP_035130464.1)

5. 5 carboxy 2 oxohept 3 enedioate decarboxylation
   H+ + 5-Carboxy-2-oxohept-3-enedioate → CO2 + 2-Hydroxyhepta-2-4-dienedioate  (cytosol)
   Genes: WP_051223862.1

6. 2hh24dd hydratase
   H2O + 2-Hydroxyhepta-2-4-dienedioate → 4-Hydroxy-2-ketopimelate  (cytosol)

7. 4h2kpi Lyase, EC 4.1.2.52
   4-Hydroxy-2-ketopimelate → Pyruvate + Succinic semialdehyde  (cytosol)